A KEGG organism pathway
Organism: Tatumella ptyseos (Prokaryotes > Bacteria > Enterobacteria > Tatumella) (part 3 of 8)
Projected from a reference pathway through KEGG orthologs, so not all of it need apply to this organism.

Reaction sequence 18 (genes listed for only part of it)
4. 1-Deoxy-D-xylulose 5-phosphate + Iminoglycine + Thiocarboxy-[sulfur-carrier protein] <=> 2-[(2R,5Z)-2-Carboxy-4-methylthiazol-5(2H)-ylidene]ethyl phosphate. 1-Deoxy-D-xylulose 5-phosphate + Iminoglycine + Thiocarboxy-[sulfur-carrier protein] <=> 2-[(2R,5Z)-2-Carboxy-4-methylthiazol-5(2H)-ylidene]ethyl phosphate + Sulfur-carrier protein + 2 H2O (R10247, EC 2.8.1.10). Catalysed by thiazole synthase: thiG (NCTC11468_00194).
5. 2-[(2R,5Z)-2-Carboxy-4-methylthiazol-5(2H)-ylidene]ethyl phosphate <=> 2-(2-Carboxy-4-methylthiazol-5-yl)ethyl phosphate. Reaction R09977. No gene is listed for this step.
6. New starting compound: Aminoimidazole ribotide <=> 4-Amino-2-methyl-5-(phosphooxymethyl)pyrimidine. Aminoimidazole ribotide + S-Adenosyl-L-methionine <=> 4-Amino-2-methyl-5-(phosphooxymethyl)pyrimidine + 5'-Deoxyadenosine + L-Methionine + Formate + CO (R03472, EC 4.1.99.17). Catalysed by phosphomethylpyrimidine synthase: thiC_1 (NCTC11468_00198).
7. 4-Amino-2-methyl-5-(phosphooxymethyl)pyrimidine <=> 4-Amino-5-hydroxymethyl-2-methylpyrimidine diphosphate. ATP + 4-Amino-2-methyl-5-(phosphooxymethyl)pyrimidine <=> ADP + 4-Amino-5-hydroxymethyl-2-methylpyrimidine diphosphate (R04509, EC 2.7.4.7). Catalysed by hydroxymethylpyrimidine/phosphomethylpyrimidine kinase: thiD (NCTC11468_00555).
8. 4-Amino-5-hydroxymethyl-2-methylpyrimidine diphosphate + 2-(2-Carboxy-4-methylthiazol-5-yl)ethyl phosphate <=> Thiamin monophosphate. 4-Amino-5-hydroxymethyl-2-methylpyrimidine diphosphate + 2-(2-Carboxy-4-methylthiazol-5-yl)ethyl phosphate <=> Thiamin monophosphate + Diphosphate + CO2 (R10712, EC 2.5.1.3). Catalysed by thiamine-phosphate pyrophosphorylase: thiE (NCTC11468_00197).
9. Thiamin monophosphate <=> Thiamin diphosphate. ATP + Thiamin monophosphate <=> ADP + Thiamin diphosphate (R00617, EC 2.7.4.16). Catalysed by thiamine-monophosphate kinase: thiL (NCTC11468_01040).

Reaction sequence 19
1. ADP <=> dADP. dADP + Thioredoxin disulfide + H2O <=> Thioredoxin + ADP (R02017, EC 1.17.4.1). Catalysed by ribonucleoside-diphosphate reductase alpha chain: nrdA (NCTC11468_02488); ribonucleoside-diphosphate reductase beta chain: nrdB (NCTC11468_02489).
2. dADP <=> dATP. ATP + dADP <=> ADP + dATP (R01137, EC 2.7.4.6). Catalysed by nucleoside-diphosphate kinase: ndk (NCTC11468_02768).
3. New starting compound: GDP <=> dGDP. dGDP + Thioredoxin disulfide + H2O <=> GDP + Thioredoxin (R02019, EC 1.17.4.1). Catalysed by ribonucleoside-diphosphate reductase alpha chain: nrdA; ribonucleoside-diphosphate reductase beta chain: nrdB.
4. dGDP <=> dGTP. ATP + dGDP <=> ADP + dGTP (R01857, EC 2.7.4.6). Catalysed by nucleoside-diphosphate kinase: ndk.
5. New starting compound: CDP <=> dCDP. dCDP + Thioredoxin disulfide + H2O <=> Thioredoxin + CDP (R02024, EC 1.17.4.1). Catalysed by ribonucleoside-diphosphate reductase alpha chain: nrdA; ribonucleoside-diphosphate reductase beta chain: nrdB.
6. dCDP <=> dCTP. ATP + dCDP <=> ADP + dCTP (R02326, EC 2.7.4.6). Catalysed by nucleoside-diphosphate kinase: ndk.
7. New starting compound: UDP <=> dUDP. dUDP + Thioredoxin disulfide + H2O <=> Thioredoxin + UDP (R02018, EC 1.17.4.1). Catalysed by ribonucleoside-diphosphate reductase alpha chain: nrdA; ribonucleoside-diphosphate reductase beta chain: nrdB.
8. dUDP <=> dUTP. ATP + dUDP <=> ADP + dUTP (R02331, EC 2.7.4.6). Catalysed by nucleoside-diphosphate kinase: ndk.

Reaction sequence 20
1. Oxaloacetate <=> Phosphoenolpyruvate. ATP + Oxaloacetate <=> ADP + Phosphoenolpyruvate + CO2 (R00341, EC 4.1.1.49). Catalysed by phosphoenolpyruvate carboxykinase (ATP): pckA (NCTC11468_00071).
2. Phosphoenolpyruvate <=> 2-Phospho-D-glycerate. Reaction R00658 (eno), as in step 9 of reaction sequence 11.
3. 2-Phospho-D-glycerate <=> 3-Phospho-D-glycerate. Reaction R01518 (gpmA_2, cobC), as in step 8 of reaction sequence 11.
4. 3-Phospho-D-glycerate <=> 3-Phospho-D-glyceroyl phosphate. Reaction R01512 (pgk), as in step 7 of reaction sequence 11.
5. 3-Phospho-D-glyceroyl phosphate <=> D-Glyceraldehyde 3-phosphate. Reaction R01061 (gapA), as in step 6 of reaction sequence 11.
6. D-Glyceraldehyde 3-phosphate <=> Glycerone phosphate. Reaction R01015 (tpiA), as in step 5 of reaction sequence 11.
7. Glycerone phosphate + D-Glyceraldehyde 3-phosphate <=> D-Fructose 1,6-bisphosphate. Reaction R01068 (fbaA), as in step 4 of reaction sequence 11.
8. D-Fructose 1,6-bisphosphate <=> D-Fructose 6-phosphate. D-Fructose 1,6-bisphosphate + H2O <=> D-Fructose 6-phosphate + Orthophosphate (R00762, EC 3.1.3.11). Catalysed by fructose-1,6-bisphosphatase II: glpX (NCTC11468_03695); fructose-1,6-bisphosphatase I: fbp (NCTC11468_03246).

Reaction sequence 21
1. L-Glutamyl-tRNA(Glu) <=> (S)-4-Amino-5-oxopentanoate. Reaction R04109 (hemA_1), as in step 2 of reaction sequence 8.
2. (S)-4-Amino-5-oxopentanoate <=> 5-Aminolevulinate. Reaction R02272 (hemL_2), as in step 3 of reaction sequence 8.
3. 5-Aminolevulinate <=> Porphobilinogen. Reaction R00036 (hemB), as in step 4 of reaction sequence 8.
4. Porphobilinogen <=> Hydroxymethylbilane. Reaction R00084 (hemC), as in step 5 of reaction sequence 8.
5. Hydroxymethylbilane <=> Uroporphyrinogen III. Reaction R03165 (NCTC11468_03516), as in step 6 of reaction sequence 8.
6. Uroporphyrinogen III <=> Precorrin 2. 2 S-Adenosyl-L-methionine + Uroporphyrinogen III <=> 2 S-Adenosyl-L-homocysteine + Precorrin 2 (R03194, EC 2.1.1.107). Catalysed by uroporphyrin-III C-methyltransferase / precorrin-2 dehydrogenase / sirohydrochlorin ferrochelatase: cysG_1 (NCTC11468_00700), cysG_2 (NCTC11468_00914); uroporphyrin-III C-methyltransferase: cysG_3 (NCTC11468_03821); uroporphyrin-III C-methyltransferase: hemX (NCTC11468_03517).
7. Precorrin 2 <=> Sirohydrochlorin. Precorrin 2 + NAD+ <=> Sirohydrochlorin + NADH + H+ (R03947, EC 1.3.1.76). Catalysed by uroporphyrin-III C-methyltransferase / precorrin-2 dehydrogenase / sirohydrochlorin ferrochelatase: cysG_1, cysG_2.
8. Sirohydrochlorin <=> Siroheme. Siroheme + 2 H+ <=> Fe2+ + Sirohydrochlorin (R02864, EC 4.99.1.4). Catalysed by uroporphyrin-III C-methyltransferase / precorrin-2 dehydrogenase / sirohydrochlorin ferrochelatase: cysG_1, cysG_2.

Reaction sequence 22
1. Chorismate <=> 4-Hydroxybenzoate. Reaction R01302 (ubiC), as in step 1 of reaction sequence 15.
2. 4-Hydroxybenzoate + all-trans-Polyprenyl diphosphate <=> 4-Hydroxy-3-polyprenylbenzoate. Reaction R05000 (ubiA), as in step 2 of reaction sequence 15.
3. 4-Hydroxy-3-polyprenylbenzoate <=> 2-Polyprenylphenol. Reaction R04985 (ubiD, pad1), as in step 3 of reaction sequence 15.
4. 2-Polyprenylphenol <=> 2-Polyprenyl-6-hydroxyphenol. 2-Polyprenylphenol + Prephenate + Acceptor <=> 2-Polyprenyl-6-hydroxyphenol + Phenylpyruvate + CO2 + Reduced acceptor (R13439, EC 1.97.1.15). Catalysed by 2-(all-trans-polyprenyl)phenol 6-hydroxylase (prephenate) UbiU: yhbU_1 (NCTC11468_00337); 2-(all-trans-polyprenyl)phenol 6-hydroxylase (prephenate) UbiV: NCTC11468_00336.
5. 2-Polyprenyl-6-hydroxyphenol <=> 2-Polyprenyl-6-methoxyphenol. Reaction R08769 (ubiG), as in step 5 of reaction sequence 15.
6. 2-Polyprenyl-6-methoxyphenol <=> 2-Methoxy-6-all-trans-polyprenyl-1,4-benzoquinol. 2-Polyprenyl-6-methoxyphenol + Prephenate + Acceptor <=> 2-Methoxy-6-all-trans-polyprenyl-1,4-benzoquinol + Phenylpyruvate + CO2 + Reduced acceptor (R13440, EC 1.97.1.15). Catalysed by 2-(all-trans-polyprenyl)phenol 6-hydroxylase (prephenate) UbiU: yhbU_1; 2-(all-trans-polyprenyl)phenol 6-hydroxylase (prephenate) UbiV: NCTC11468_00336.
7. 2-Methoxy-6-all-trans-polyprenyl-1,4-benzoquinol <=> 5-Methoxy-2-methyl-3-(all-trans-polyprenyl)benzene-1,4-diol. Reaction R09737 (ubiE), as in step 7 of reaction sequence 15.
8. 5-Methoxy-2-methyl-3-(all-trans-polyprenyl)benzene-1,4-diol <=> 3-Demethylubiquinol. 5-Methoxy-2-methyl-3-(all-trans-polyprenyl)benzene-1,4-diol + Prephenate + Acceptor <=> 3-Demethylubiquinol + Phenylpyruvate + CO2 + Reduced acceptor (R13441, EC 1.97.1.15). Catalysed by 2-(all-trans-polyprenyl)phenol 6-hydroxylase (prephenate) UbiU: yhbU_1; 2-(all-trans-polyprenyl)phenol 6-hydroxylase (prephenate) UbiV: NCTC11468_00336.
9. 3-Demethylubiquinol <=> Ubiquinol. Reaction R12657 (ubiG), as in step 9 of reaction sequence 15.

Reaction sequence 23
1. GTP <=> Formamidopyrimidine nucleoside triphosphate. Reaction R00428 (folE_2), as in step 1 of reaction sequence 2.
2. Formamidopyrimidine nucleoside triphosphate <=> 2,5-Diaminopyrimidine nucleoside triphosphate. Reaction R05046 (folE_2), as in step 2 of reaction sequence 2.
3. 2,5-Diaminopyrimidine nucleoside triphosphate <=> 2,5-Diamino-6-(5'-triphosphoryl-3',4'-trihydroxy-2'-oxopentyl)-amino-4-oxopyrimidine. Reaction R05048 (folE_2), as in step 3 of reaction sequence 2.
4. 2,5-Diamino-6-(5'-triphosphoryl-3',4'-trihydroxy-2'-oxopentyl)-amino-4-oxopyrimidine <=> 7,8-Dihydroneopterin 3'-triphosphate. Reaction R04639 (folE_2), as in step 4 of reaction sequence 2.
5. 7,8-Dihydroneopterin 3'-triphosphate <=> 6-Carboxy-5,6,7,8-tetrahydropterin. 7,8-Dihydroneopterin 3'-triphosphate + H2O <=> 6-Carboxy-5,6,7,8-tetrahydropterin + Acetaldehyde + Triphosphate (R09959, EC 4.1.2.50). Catalysed by 6-pyruvoyltetrahydropterin/6-carboxytetrahydropterin synthase: queD (NCTC11468_00907).
6. 6-Carboxy-5,6,7,8-tetrahydropterin <=> 7-Carboxy-7-carbaguanine. 6-Carboxy-5,6,7,8-tetrahydropterin <=> 7-Carboxy-7-carbaguanine + Ammonia (R10002, EC 4.3.99.3). Catalysed by 7-carboxy-7-deazaguanine synthase: queE (NCTC11468_00906).
7. 7-Carboxy-7-carbaguanine <=> 7-Cyano-7-carbaguanine. 2 ATP + Ammonia + 7-Carboxy-7-carbaguanine <=> 2 AMP + 2 Diphosphate + 7-Cyano-7-carbaguanine (R09978, EC 6.3.4.20). Catalysed by 7-cyano-7-deazaguanine synthase: queC (NCTC11468_01068).
8. 7-Cyano-7-carbaguanine <=> 7-Aminomethyl-7-carbaguanine. 7-Aminomethyl-7-carbaguanine + 2 NADP+ <=> 7-Cyano-7-carbaguanine + 2 NADPH + 2 H+ (R07605, EC 1.7.1.13). Catalysed by 7-cyano-7-deazaguanine reductase: queF (NCTC11468_00878).

Reaction sequence 24
1. Phosphoenolpyruvate + D-Erythrose 4-phosphate <=> 2-Dehydro-3-deoxy-D-arabino-heptonate 7-phosphate. Phosphoenolpyruvate + D-Erythrose 4-phosphate + H2O <=> 2-Dehydro-3-deoxy-D-arabino-heptonate 7-phosphate + Orthophosphate (R01826, EC 2.5.1.54). Catalysed by 3-deoxy-7-phosphoheptulonate synthase: aroG_1 (NCTC11468_01239), aroG_2 (NCTC11468_01742), aroF (NCTC11468_02935).
2. 2-Dehydro-3-deoxy-D-arabino-heptonate 7-phosphate <=> 3-Dehydroquinate. 2-Dehydro-3-deoxy-D-arabino-heptonate 7-phosphate <=> 3-Dehydroquinate + Orthophosphate (R03083, EC 4.2.3.4). Catalysed by 3-dehydroquinate synthase: aroB (NCTC11468_00085).
3. 3-Dehydroquinate <=> 3-Dehydroshikimate. 3-Dehydroquinate <=> 3-Dehydroshikimate + H2O (R03084, EC 4.2.1.10). Catalysed by 3-dehydroquinate dehydratase II: aroQ (NCTC11468_00239).
4. 3-Dehydroshikimate <=> Shikimate. Shikimate + NADP+ <=> 3-Dehydroshikimate + NADPH + H+ (R02413, EC 1.1.1.25). Catalysed by shikimate dehydrogenase: aroE_1 (NCTC11468_00165).
5. Shikimate <=> Shikimate 3-phosphate. ATP + Shikimate <=> ADP + Shikimate 3-phosphate (R02412, EC 2.7.1.71). Catalysed by shikimate kinase: aroK (NCTC11468_00084), aroL (NCTC11468_01010).
6. Shikimate 3-phosphate <=> 5-O-(1-Carboxyvinyl)-3-phosphoshikimate. Phosphoenolpyruvate + Shikimate 3-phosphate <=> Orthophosphate + 5-O-(1-Carboxyvinyl)-3-phosphoshikimate (R03460, EC 2.5.1.19). Catalysed by 3-phosphoshikimate 1-carboxyvinyltransferase: aroA_2 (NCTC11468_01347).
7. 5-O-(1-Carboxyvinyl)-3-phosphoshikimate <=> Chorismate. 5-O-(1-Carboxyvinyl)-3-phosphoshikimate <=> Chorismate + Orthophosphate (R01714, EC 4.2.3.5). Catalysed by chorismate synthase: aroC (NCTC11468_02550).

Reaction sequence 25
1. D-Erythrose 4-phosphate <=> 4-Phospho-D-erythronate. D-Erythrose 4-phosphate + NAD+ + H2O <=> 4-Phospho-D-erythronate + NADH + H+ (R01825, EC 1.2.1.72). Catalysed by D-erythrose 4-phosphate dehydrogenase: epd (NCTC11468_00739).
2. 4-Phospho-D-erythronate <=> 2-Oxo-3-hydroxy-4-phosphobutanoate. 4-Phospho-D-erythronate + NAD+ <=> 2-Oxo-3-hydroxy-4-phosphobutanoate + NADH + H+ (R04210, EC 1.1.1.290). Catalysed by erythronate-4-phosphate dehydrogenase: pdxB_2 (NCTC11468_02532).
3. 2-Oxo-3-hydroxy-4-phosphobutanoate <=> O-Phospho-4-hydroxy-L-threonine. O-Phospho-4-hydroxy-L-threonine + 2-Oxoglutarate <=> 2-Oxo-3-hydroxy-4-phosphobutanoate + L-Glutamate (R05085, EC 2.6.1.52). Catalysed by phosphoserine aminotransferase: serC (NCTC11468_01345).
4. O-Phospho-4-hydroxy-L-threonine <=> 2-Amino-3-oxo-4-phosphonooxybutyrate. O-Phospho-4-hydroxy-L-threonine + NAD+ <=> 2-Amino-3-oxo-4-phosphonooxybutyrate + NADH + H+ (R05681, EC 1.1.1.262). Catalysed by 4-hydroxythreonine-4-phosphate dehydrogenase: pdxA (NCTC11468_03127).
5. 2-Amino-3-oxo-4-phosphonooxybutyrate <=> 3-Amino-2-oxopropyl phosphate. 2-Amino-3-oxo-4-phosphonooxybutyrate <=> 3-Amino-2-oxopropyl phosphate + CO2 (R07406, EC 1.1.1.262). Catalysed by 4-hydroxythreonine-4-phosphate dehydrogenase: pdxA.
6. 3-Amino-2-oxopropyl phosphate <=> Pyridoxine phosphate. 3-Amino-2-oxopropyl phosphate + 1-Deoxy-D-xylulose 5-phosphate <=> Pyridoxine phosphate + Orthophosphate + 2 H2O (R05838, EC 2.6.99.2). Catalysed by pyridoxine 5-phosphate synthase: pdxJ (NCTC11468_02838).
7. Pyridoxine phosphate <=> Pyridoxal phosphate. Pyridoxine phosphate + Oxygen <=> Hydrogen peroxide + Pyridoxal phosphate (R00278, EC 1.4.3.5). Catalysed by pyridoxamine 5'-phosphate oxidase: pdxH (NCTC11468_01778).

Reaction sequence 26
1. D-Fructose 6-phosphate <=> D-Glucosamine 6-phosphate. L-Glutamine + D-Fructose 6-phosphate <=> L-Glutamate + D-Glucosamine 6-phosphate (R00768, EC 2.6.1.16). Catalysed by glutamine---fructose-6-phosphate transaminase (isomerizing): glmS (NCTC11468_03798).
2. D-Glucosamine 6-phosphate <=> alpha-D-Glucosamine 1-phosphate. alpha-D-Glucosamine 1-phosphate <=> D-Glucosamine 6-phosphate (R02060, EC 5.4.2.10). Catalysed by phosphoglucosamine mutase: glmM (NCTC11468_00320).
3. alpha-D-Glucosamine 1-phosphate <=> N-Acetyl-alpha-D-glucosamine 1-phosphate. Acetyl-CoA + alpha-D-Glucosamine 1-phosphate <=> CoA + N-Acetyl-alpha-D-glucosamine 1-phosphate (R05332, EC 2.3.1.157). Catalysed by bifunctional UDP-N-acetylglucosamine pyrophosphorylase / glucosamine-1-phosphate N-acetyltransferase: glmU (NCTC11468_03797).
4. N-Acetyl-alpha-D-glucosamine 1-phosphate <=> UDP-N-acetyl-alpha-D-glucosamine. UTP + N-Acetyl-alpha-D-glucosamine 1-phosphate <=> Diphosphate + UDP-N-acetyl-alpha-D-glucosamine (R00416, EC 2.7.7.23). Catalysed by bifunctional UDP-N-acetylglucosamine pyrophosphorylase / glucosamine-1-phosphate N-acetyltransferase: glmU.
5. UDP-N-acetyl-alpha-D-glucosamine <=> UDP-N-acetyl-3-(1-carboxyvinyl)-D-glucosamine. Phosphoenolpyruvate + UDP-N-acetyl-alpha-D-glucosamine <=> UDP-N-acetyl-3-(1-carboxyvinyl)-D-glucosamine + Orthophosphate (R00660, EC 2.5.1.7). Catalysed by UDP-N-acetylglucosamine 1-carboxyvinyltransferase: murA (NCTC11468_00292).
6. UDP-N-acetyl-3-(1-carboxyvinyl)-D-glucosamine <=> UDP-N-acetylmuramate. UDP-N-acetylmuramate + NAD+ <=> UDP-N-acetyl-3-(1-carboxyvinyl)-D-glucosamine + NADH + H+ (R03191, EC 1.3.1.98). Catalysed by UDP-N-acetylmuramate dehydrogenase: murB (NCTC11468_00172). Alternatively: UDP-N-acetylmuramate + NADP+ <=> UDP-N-acetyl-3-(1-carboxyvinyl)-D-glucosamine + NADPH + H+ (R03192, EC 1.3.1.98). Catalysed by UDP-N-acetylmuramate dehydrogenase: murB.

Reaction sequence 27
1. Chorismate <=> Anthranilate. Chorismate + Ammonia <=> Anthranilate + Pyruvate + H2O (R00985, EC 4.1.3.27). Catalysed by anthranilate synthase component I: trpE_1 (NCTC11468_02010); anthranilate synthase component II: trpD_1 (NCTC11468_02012). Alternatively: Chorismate + L-Glutamine <=> Anthranilate + Pyruvate + L-Glutamate (R00986, EC 4.1.3.27). Catalysed by anthranilate synthase component I: trpE_1; anthranilate synthase component II: trpD_1.
2. Anthranilate <=> N-(5-Phospho-D-ribosyl)anthranilate. N-(5-Phospho-D-ribosyl)anthranilate + Diphosphate <=> Anthranilate + 5-Phospho-alpha-D-ribose 1-diphosphate (R01073, EC 2.4.2.18). Catalysed by anthranilate phosphoribosyltransferase: trpD_2 (NCTC11468_02013).
3. N-(5-Phospho-D-ribosyl)anthranilate <=> 1-(2-Carboxyphenylamino)-1-deoxy-D-ribulose 5-phosphate (R03509, EC 5.3.1.24). Catalysed by phosphoribosylanthranilate isomerase: trpC_2 (NCTC11468_02015); indole-3-glycerol phosphate synthase / phosphoribosylanthranilate isomerase: trpC_1 (NCTC11468_02014).
4. 1-(2-Carboxyphenylamino)-1-deoxy-D-ribulose 5-phosphate <=> Indoleglycerol phosphate. 1-(2-Carboxyphenylamino)-1-deoxy-D-ribulose 5-phosphate <=> Indoleglycerol phosphate + CO2 + H2O (R03508, EC 4.1.1.48). Catalysed by indole-3-glycerol phosphate synthase / phosphoribosylanthranilate isomerase: trpC_1.
5. Indoleglycerol phosphate <=> L-Tryptophan. L-Serine + Indoleglycerol phosphate <=> L-Tryptophan + D-Glyceraldehyde 3-phosphate + H2O (R02722, EC 4.2.1.20). Catalysed by tryptophan synthase alpha chain: trpA (NCTC11468_02018); tryptophan synthase beta chain: trpB_1 (NCTC11468_02016).

Reaction sequence 28
1. L-Glutamine <=> Carbamoyl phosphate. 2 ATP + L-Glutamine + HCO3- + H2O <=> 2 ADP + Orthophosphate + L-Glutamate + Carbamoyl phosphate (R00575, EC 6.3.5.5). Catalysed by carbamoyl-phosphate synthase large subunit: carB (NCTC11468_03135); carbamoyl-phosphate synthase small subunit: carA (NCTC11468_03136).
2. Carbamoyl phosphate <=> N-Carbamoyl-L-aspartate. Carbamoyl phosphate + L-Aspartate <=> Orthophosphate + N-Carbamoyl-L-aspartate (R01397, EC 2.1.3.2). Catalysed by aspartate carbamoyltransferase catalytic subunit: pyrB_1 (NCTC11468_00348); aspartate carbamoyltransferase regulatory subunit: pyrI (NCTC11468_00347).
3. N-Carbamoyl-L-aspartate <=> (S)-Dihydroorotate. (S)-Dihydroorotate + H2O <=> N-Carbamoyl-L-aspartate (R01993, EC 3.5.2.3). Catalysed by dihydroorotase: pyrC (NCTC11468_01488).
4. (S)-Dihydroorotate <=> Orotate. (S)-Dihydroorotate + Quinone <=> Orotate + Hydroquinone (R01868, EC 1.3.5.2). Catalysed by dihydroorotate dehydrogenase: pyrD (NCTC11468_01378).
5. Orotate + 5-Phospho-alpha-D-ribose 1-diphosphate <=> Orotidine 5'-phosphate. Orotidine 5'-phosphate + Diphosphate <=> Orotate + 5-Phospho-alpha-D-ribose 1-diphosphate (R01870, EC 2.4.2.10). Catalysed by orotate phosphoribosyltransferase: pyrE (NCTC11468_03740).
6. Orotidine 5'-phosphate <=> UMP. Orotidine 5'-phosphate <=> UMP + CO2 (R00965, EC 4.1.1.23). Catalysed by orotidine-5'-phosphate decarboxylase: pyrF (NCTC11468_01994).

Reaction sequence 29
1. UDP-glucose <=> UDP-glucuronate. UDP-glucose + H2O + 2 NAD+ <=> UDP-glucuronate + 2 NADH + 2 H+ (R00286, EC 1.1.1.22). Catalysed by UDPglucose 6-dehydrogenase: ugd (NCTC11468_00820).
2. UDP-glucuronate <=> UDP-L-Ara4O. UDP-glucuronate + NAD+ <=> UDP-L-Ara4O + CO2 + NADH + H+ (R07658, EC 1.1.1.305). Catalysed by UDP-4-amino-4-deoxy-L-arabinose formyltransferase / UDP-glucuronic acid dehydrogenase (UDP-4-keto-hexauronic acid decarboxylating): arnA (NCTC11468_02692).
3. UDP-L-Ara4O <=> UDP-L-Ara4N. UDP-L-Ara4O + L-Glutamate <=> UDP-L-Ara4N + 2-Oxoglutarate (R07659, EC 2.6.1.87). Catalysed by UDP-4-amino-4-deoxy-L-arabinose-oxoglutarate aminotransferase: arnB_1 (NCTC11468_02690).
4. UDP-L-Ara4N <=> UDP-L-Ara4FN. 10-Formyltetrahydrofolate + UDP-L-Ara4N <=> Tetrahydrofolate + UDP-L-Ara4FN (R07660, EC 2.1.2.13). Catalysed by UDP-4-amino-4-deoxy-L-arabinose formyltransferase / UDP-glucuronic acid dehydrogenase (UDP-4-keto-hexauronic acid decarboxylating): arnA.
5. UDP-L-Ara4FN <=> Undecaprenyl phosphate alpha-L-Ara4FN. UDP-L-Ara4FN + di-trans,poly-cis-Undecaprenyl phosphate <=> Undecaprenyl phosphate alpha-L-Ara4FN + UDP (R07661, EC 2.4.2.53). Catalysed by undecaprenyl-phosphate 4-deoxy-4-formamido-L-arabinose transferase: arnC (NCTC11468_02691).
6. Undecaprenyl phosphate alpha-L-Ara4FN <=> Undecaprenyl phosphate alpha-L-Ara4N. Undecaprenyl phosphate alpha-L-Ara4FN + H2O <=> Undecaprenyl phosphate alpha-L-Ara4N + Formate (R07662, EC 3.5.1.-). Catalysed by undecaprenyl phosphate-alpha-L-ara4FN deformylase: arnD_1 (NCTC11468_02693).

Reaction sequence 30
1. UDP <=> dUDP. Reaction R02018 (nrdA, nrdB), as in step 7 of reaction sequence 19.
2. dUDP <=> dUTP. Reaction R02331 (ndk), as in step 8 of reaction sequence 19.
3. dUTP <=> dUMP. dUTP + H2O <=> dUMP + Diphosphate (R02100, EC 3.6.1.23). Catalysed by dUTP diphosphatase: dut (NCTC11468_03738).
4. dUMP <=> dTMP. dUMP + 5,10-Methylenetetrahydrofolate <=> Dihydrofolate + dTMP (R02101, EC 2.1.1.45). Catalysed by thymidylate synthase: thyA (NCTC11468_00850).
5. dTMP <=> dTDP. ATP + dTMP <=> ADP + dTDP (R02094, EC 2.7.4.9). Catalysed by dTMP kinase: tmk (NCTC11468_01508).
6. dTDP <=> dTTP. ATP + dTDP <=> ADP + dTTP (R02093, EC 2.7.4.6). Catalysed by nucleoside-diphosphate kinase: ndk.

Reaction sequence 31 (genes listed for only part of it)
1. AMP <=> IMP. Reaction R00181. No gene is listed for this step.
2. IMP <=> Inosine. IMP + H2O <=> Inosine + Orthophosphate (R01126, EC 3.1.3.5). Catalysed by 5'-nucleotidase: nagD (NCTC11468_01180); 5'/3'-nucleotidase: surE (NCTC11468_00923).
3. From the substrate of step 1: AMP <=> Adenosine. AMP + H2O <=> Adenosine + Orthophosphate (R00183, EC 3.1.3.5). Catalysed by 5'-nucleotidase: nagD; 5'/3'-nucleotidase: surE.
4. Adenosine <=> Inosine. Adenosine + H2O <=> Inosine + Ammonia (R01560, EC 3.5.4.4). Catalysed by adenosine deaminase: NCTC11468_01792; purine-nucleoside/S-methyl-5'-thioadenosine phosphorylase / adenosine deaminase: yfiH_1, yfiH_2.
5. Inosine <=> Hypoxanthine. Inosine + Orthophosphate <=> Hypoxanthine + alpha-D-Ribose 1-phosphate (R01863, EC 2.4.2.1). Catalysed by purine-nucleoside phosphorylase: deoD (NCTC11468_00647); purine-nucleoside/S-methyl-5'-thioadenosine phosphorylase / adenosine deaminase: yfiH_1, yfiH_2; purine/pyrimidine-nucleoside phosphorylase: NCTC11468_01011.
6. Hypoxanthine <=> Xanthine. Hypoxanthine + NAD+ + H2O <=> Xanthine + NADH + H+ (R01768, EC 1.17.1.4). Catalysed by xanthine dehydrogenase small subunit: hcrC (NCTC11468_01926); xanthine dehydrogenase large subunit: mop (NCTC11468_01925).
7. Xanthine <=> Urate. Xanthine + NAD+ + H2O <=> Urate + NADH + H+ (R02103, EC 1.17.1.4). Catalysed by xanthine dehydrogenase small subunit: hcrC; xanthine dehydrogenase large subunit: mop.

Reaction sequence 32
1. L-Glutamate <=> N-Acetyl-L-glutamate. Acetyl-CoA + L-Glutamate <=> CoA + N-Acetyl-L-glutamate (R00259, EC 2.3.1.1). Catalysed by amino-acid N-acetyltransferase: argA (NCTC11468_00860).
2. N-Acetyl-L-glutamate <=> N-Acetyl-L-glutamate 5-phosphate. ATP + N-Acetyl-L-glutamate <=> ADP + N-Acetyl-L-glutamate 5-phosphate (R02649, EC 2.7.2.8). Catalysed by acetylglutamate kinase: argB (NCTC11468_03673).
3. N-Acetyl-L-glutamate 5-phosphate <=> N-Acetyl-L-glutamate 5-semialdehyde. N-Acetyl-L-glutamate 5-semialdehyde + Orthophosphate + NADP+ <=> N-Acetyl-L-glutamate 5-phosphate + NADPH + H+ (R03443, EC 1.2.1.38). Catalysed by N-acetyl-gamma-glutamyl-phosphate reductase: argC (NCTC11468_03674).
4. N-Acetyl-L-glutamate 5-semialdehyde <=> N-Acetylornithine. N-Acetylornithine + 2-Oxoglutarate <=> N-Acetyl-L-glutamate 5-semialdehyde + L-Glutamate (R02283, EC 2.6.1.11). Catalysed by acetylornithine/N-succinyldiaminopimelate aminotransferase: argD_1, gabT_3.
5. N-Acetylornithine <=> L-Ornithine. N-Acetylornithine + H2O <=> Acetate + L-Ornithine (R00669, EC 3.5.1.16). Catalysed by acetylornithine deacetylase: argE_1 (NCTC11468_02295), argE_2 (NCTC11468_03675).

Reaction sequence 33
1. IMP <=> Xanthosine 5'-phosphate. IMP + NAD+ + H2O <=> Xanthosine 5'-phosphate + NADH + H+ (R01130, EC 1.1.1.205). Catalysed by IMP dehydrogenase: guaB (NCTC11468_02756).
2. Xanthosine 5'-phosphate <=> GMP. ATP + Xanthosine 5'-phosphate + Ammonia <=> AMP + Diphosphate + GMP (R01230, EC 6.3.5.2). Catalysed by GMP synthase (glutamine-hydrolysing): guaA_1 (NCTC11468_01893), guaA_2 (NCTC11468_02754), guaA_3 (NCTC11468_02755). Alternatively: ATP + Xanthosine 5'-phosphate + L-Glutamine + H2O <=> AMP + Diphosphate + GMP + L-Glutamate (R01231, EC 6.3.5.2). Catalysed by GMP synthase (glutamine-hydrolysing): guaA_1, guaA_2, guaA_3.
3. GMP <=> GDP. ATP + GMP <=> ADP + GDP (R00332, EC 2.7.4.8). Catalysed by guanylate kinase: gmk (NCTC11468_03861).
4. GDP <=> GTP. ATP + GDP <=> ADP + GTP (R00330, EC 2.7.4.6). Catalysed by nucleoside-diphosphate kinase: ndk.

Reaction sequence 34
1. UMP <=> UDP. ATP + UMP <=> ADP + UDP (R00158, EC 2.7.4.22). Catalysed by uridylate kinase: pyrH (NCTC11468_03026).
2. UDP <=> UTP. ATP + UDP <=> ADP + UTP (R00156, EC 2.7.4.6). Catalysed by nucleoside-diphosphate kinase: ndk.
3. UTP <=> CTP. ATP + UTP + Ammonia <=> ADP + Orthophosphate + CTP (R00571, EC 6.3.4.2). Catalysed by CTP synthase: pyrG (NCTC11468_00888). Alternatively: ATP + UTP + L-Glutamine + H2O <=> ADP + Orthophosphate + CTP + L-Glutamate (R00573, EC 6.3.4.2). Catalysed by CTP synthase: pyrG.
4. CTP <=> CDP. ATP + CDP <=> ADP + CTP (R00570, EC 2.7.4.6). Catalysed by nucleoside-diphosphate kinase: ndk.

Reaction sequence 35
1. Pantothenate <=> D-4'-Phosphopantothenate. ATP + Pantothenate <=> ADP + D-4'-Phosphopantothenate (R03018, EC 2.7.1.33). Catalysed by type I pantothenate kinase: coaA (NCTC11468_00176).
2. D-4'-Phosphopantothenate <=> (R)-4'-Phosphopantothenoyl-L-cysteine. CTP + D-4'-Phosphopantothenate + L-Cysteine <=> CMP + Diphosphate + (R)-4'-Phosphopantothenoyl-L-cysteine (R04231, EC 6.3.2.5). Catalysed by phosphopantothenoylcysteine decarboxylase / phosphopantothenate---cysteine ligase: coaBC (NCTC11468_03737).
3. (R)-4'-Phosphopantothenoyl-L-cysteine <=> Pantetheine 4'-phosphate. (R)-4'-Phosphopantothenoyl-L-cysteine <=> Pantetheine 4'-phosphate + CO2 (R03269, EC 4.1.1.36). Catalysed by phosphopantothenoylcysteine decarboxylase / phosphopantothenate---cysteine ligase: coaBC.
4. Pantetheine 4'-phosphate <=> Dephospho-CoA. ATP + Pantetheine 4'-phosphate <=> Diphosphate + Dephospho-CoA (R03035, EC 2.7.7.3). Catalysed by pantetheine-phosphate adenylyltransferase: coaD (NCTC11468_03732).
5. Dephospho-CoA <=> CoA. ATP + Dephospho-CoA <=> ADP + CoA (R00130, EC 2.7.1.24). Catalysed by dephospho-CoA kinase: coaE (NCTC11468_03078).

Reaction sequence 36
1. Pimeloyl-[acyl-carrier protein] <=> 8-Amino-7-oxononanoate. Pimeloyl-[acyl-carrier protein] + L-Alanine <=> 8-Amino-7-oxononanoate + Acyl-carrier protein + CO2 (R10124, EC 2.3.1.47). Catalysed by 8-amino-7-oxononanoate synthase: bioF (NCTC11468_01255).
2. New starting compound: Pimeloyl-CoA <=> 8-Amino-7-oxononanoate. Pimeloyl-CoA + L-Alanine <=> 8-Amino-7-oxononanoate + CoA + CO2 (R03210, EC 2.3.1.47). Catalysed by 8-amino-7-oxononanoate synthase: bioF.
3. 8-Amino-7-oxononanoate <=> 7,8-Diaminononanoate. S-Adenosyl-L-methionine + 8-Amino-7-oxononanoate <=> S-Adenosyl-4-methylthio-2-oxobutanoate + 7,8-Diaminononanoate (R03231, EC 2.6.1.62). Catalysed by adenosylmethionine---8-amino-7-oxononanoate aminotransferase: bioA_3 (NCTC11468_01252).
4. 7,8-Diaminononanoate <=> Dethiobiotin. ATP + 7,8-Diaminononanoate + CO2 <=> ADP + Orthophosphate + Dethiobiotin (R03182, EC 6.3.3.3). Catalysed by dethiobiotin synthetase: bioD1_1 (NCTC11468_01258), bioD1_2 (NCTC11468_01931).
5. Dethiobiotin <=> Biotin. Dethiobiotin + Sulfur donor + 2 S-Adenosyl-L-methionine + 2 e- + 2 H+ <=> Biotin + 2 L-Methionine + 2 5'-Deoxyadenosine (R01078, EC 2.8.1.6). Catalysed by biotin synthase: bioB (NCTC11468_01253).

Reaction sequence 37
1. IMP <=> N6-(1,2-Dicarboxyethyl)-AMP. GTP + IMP + L-Aspartate <=> GDP + Orthophosphate + N6-(1,2-Dicarboxyethyl)-AMP (R01135, EC 6.3.4.4). Catalysed by adenylosuccinate synthase: purA (NCTC11468_03269).
2. N6-(1,2-Dicarboxyethyl)-AMP <=> AMP. N6-(1,2-Dicarboxyethyl)-AMP <=> Fumarate + AMP (R01083, EC 4.3.2.2). Catalysed by adenylosuccinate lyase: purB.
3. AMP <=> ADP. ATP + AMP <=> 2 ADP (R00127, EC 2.7.4.3). Catalysed by adenylate kinase: adk (NCTC11468_01103).
4. ADP <=> ATP. ATP + NDP <=> ADP + Nucleoside triphosphate (R00331, EC 2.7.4.6). Catalysed by nucleoside-diphosphate kinase: ndk.

This pathway is Metabolic pathways - Tatumella ptyseos.
KEGG pathway tpty01100
